Pentose and glucuronate interconversions in Escherichia coli DEC1B
Subsystem of AGORA2 Escherichia coli DEC1B, a genome-scale metabolic model of Escherichia coli DEC1B, version 2.01. It holds 33 reactions and 62 genes.

1. 2-dehydro-3-deoxy-D-pentonate aldolase (2DDPENGAL)
   2-Dehydro-3-deoxy-L-pentonate <-> glycolaldehyde + Pyruvate  (cytosol)
   Genes: WP_001198717.1

2. 2-Dehydro-3-deoxy-D-fuconate glycolaldehyde (DHDOFGA)
   2-Dehydro-3-deoxy-D-fuconate <-> (R)-lactaldehyde + Pyruvate  (cytosol)
   Genes: WP_001198717.1

3. lacaldehyde reductase (R-propane-1,2-diol forming) (LCARR), EC 1.1.1.77
   proton + (R)-lactaldehyde + Nicotinamide adenine dinucleotide - reduced <-> (R)-propane-1,2-diol + Nicotinamide adenine dinucleotide  (cytosol)
   Genes: BC88_RS09440 or WP_000013592.1

4. Lacaldehyde reductase (R-propane-1,2-diol forming), NADPH (LCARRy), EC 1.1.1.21
   proton + (R)-lactaldehyde + Nicotinamide adenine dinucleotide phosphate - reduced <-> (R)-propane-1,2-diol + Nicotinamide adenine dinucleotide phosphate  (cytosol)
   Genes: BC88_RS13275

5. arabinose-5-phosphate isomerase (A5PISO), EC 5.3.1.13
   D-ribulose 5-phosphate(2-) <-> D-Arabinose 5-phosphate  (cytosol)
   Genes: (BC88_RS09355 or BC88_RS07040) or BC88_RS09215

6. ATP:D-arabinose 5-phosphotransferase (ARABDPT)
   D-Arabinose + ATP <-> ADP + D-Arabinose 5-phosphate + proton  (cytosol)
   Genes: BC88_RS04475

7. D-arabitol dehydrogenase (ABTDG), EC 1.1.1.11
   D-Arabitol + Nicotinamide adenine dinucleotide <-> proton + Nicotinamide adenine dinucleotide - reduced + D-xylulose  (cytosol)
   Genes: (BC88_RS12865 or WP_000660943.1) or (BC88_RS12865 or WP_000660943.1)

8. xylose isomerase (XYLI1), EC 5.3.1.5
   aldehydo-D-xylose <-> D-xylulose  (cytosol)
   Genes: (BC88_RS05310 or WP_001149592.1) or (WP_000789981.1 or BC88_RS02625)

9. altronate hydrolase (ALTRH), EC 4.2.1.7
   D-Altronate -> 2-Dehydro-3-deoxy-D-gluconate + Water  (cytosol)
   Genes: BC88_RS07515 or WP_001199372.1

10. 2-dehydro-3-deoxygluconokinase (DDGLK), EC 2.7.1.178, 2.7.1.45
   2-Dehydro-3-deoxy-D-gluconate + ATP -> 2-Dehydro-3-deoxy-D-gluconate 6-phosphate + ADP + proton  (cytosol)
   Genes: BC88_RS05560

11. 2-deoxy-D-gluconate 3-dehydrogenase (DGC3D2)
   2-Dehydro-3-deoxy-D-gluconate + Nicotinamide adenine dinucleotide <-> 2,5-Diketo-3-deoxy-D-gluconate + proton + Nicotinamide adenine dinucleotide - reduced  (cytosol)
   Genes: BC88_RS09220 or WP_000603518.1

12. L-arabinose isomerase (ARAI), EC 5.3.1.4
   L-arabinose <-> L-Ribulose  (cytosol)
   Genes: (WP_000151734.1 or BC88_RS23290) or (WP_000546433.1 or BC88_RS15530 or WP_001170687.1 or BC88_RS13065)

13. ATP:D-glucuronate 1-phosphotransferase (DGRNTPT)
   ATP + D-glucuronate <-> 1-Phospho-alpha-D-glucuronate + ADP  (cytosol)
   Genes: BC88_RS12845 or BC88_RS12840 or BC88_RS12835

14. 2-deoxy-D-gluconate 3-dehydrogenase (DOGDH)
   2-Deoxy-D-gluconate + Nicotinamide adenine dinucleotide <-> 3-Dehydro-2-deoxy-D-gluconate + proton + Nicotinamide adenine dinucleotide - reduced  (cytosol)
   Genes: BC88_RS09220 or WP_000603518.1

15. D ribose aldose ketose isomerase (DRIBI)
   D-ribose <-> D-ribulose  (cytosol)
   Genes: BC88_RS16835

16. L-Galactono-1,4-lactone:oxygen 3-oxidoreductase (GLACOR)
   L-Galactono-1,4-lactone + O2 <-> L-ascorbate + Hydrogen peroxide + proton  (cytosol)
   Genes: WP_000853959.1

17. D-Gluconate:NAD+ 5-oxidoreductase (GLCNOR)
   D-gluconate + Nicotinamide adenine dinucleotide <-> 5-Dehydro-D-gluconate + proton + Nicotinamide adenine dinucleotide - reduced  (cytosol)
   Genes: WP_000998695.1

18. D-Galactono-1,4-lactone hydroxyacylhydrolase (GLHAH)
   gamma-D-Galactonolactone + Water <-> D-Galactonate + proton  (cytosol)
   Genes: WP_000635534.1

19. ATP:D-galacturonate 1-phosphotransferase (GLRNTPT)
   ATP + D-Galacturonate <-> ADP + D-Galacturonate 1-phosphate  (cytosol)
   Genes: WP_001295424.1

20. glucuronate isomerase (D-glucuronate) (GUI1), EC 5.3.1.12
   D-glucuronate <-> D-Fructuronate  (cytosol)
   Genes: (WP_000187442.1 or BC88_RS07510) or WP_000586415.1

21. Mannonate oxidoreductase (MANAO), EC 1.1.1.57
   D-Mannonate + Nicotinamide adenine dinucleotide <-> D-Fructuronate + proton + Nicotinamide adenine dinucleotide - reduced  (cytosol)
   Genes: (BC88_RS07925 or WP_000526705.1 or WP_001091921.1 or BC88_RS00930 or BC88_RS15700) or (WP_001339998.1 or WP_000208194.1)

22. glucuronate isomerase (D-galacturonate) (GUI2), EC 5.3.1.12
   D-Galacturonate <-> D-Tagaturonate  (cytosol)
   Genes: (WP_000187442.1 or BC88_RS07510) or WP_000586415.1

23. tagaturonate reductase (TAGURr), EC 1.1.1.58
   D-Altronate + Nicotinamide adenine dinucleotide <-> proton + Nicotinamide adenine dinucleotide - reduced + D-Tagaturonate  (cytosol)
   Genes: BC88_RS15785 or WP_000854637.1

24. 3-keto-L-gulonate 6-phosphate decarboxylase (KG6PDC), EC 4.1.1.85
   3-keto-L-gulonate-6-phosphate + proton -> Carbon dioxide + L-Xylulose 5-phosphate  (cytosol)
   Genes: BC88_RS01435

25. L-ribulose-5-phosphate 3-epimerase (RB5PE), EC 5.1.3.22, 5.-.-.-
   L-Ribulose 5-phosphate <-> L-Xylulose 5-phosphate  (cytosol)
   Genes: 868134.3.3889_38.peg or 868134.3.4920_37.peg

26. D-mannonate hydrolyase (MNNH), EC 4.2.1.8
   D-Mannonate -> 2-Dehydro-3-deoxy-D-gluconate + Water  (cytosol)
   Genes: WP_000438591.1 or BC88_RS00935

27. ATP:D-ribulose-5-phosphate 1-phosphotransferase (PRKIN), EC 2.7.1.19
   ATP + D-ribulose 5-phosphate(2-) <-> ADP + proton + D-Ribulose 1,5-bisphosphate  (cytosol)
   Genes: WP_001274685.1 or (BC88_RS02255 or BC88_RS23640)

28. L-ribulose-phosphate 4-epimerase (RBP4E), EC 5.1.3.4
   L-Ribulose 5-phosphate <-> D-xylulose 5-phosphate(2-)  (cytosol)
   Genes: WP_000888696.1 or WP_001170828.1 or WP_000893159.1 or BC88_RS23295

29. Rhamnulokinase (RMK2), EC 2.7.1.5
   ATP + L-xylulose <-> ADP + proton + L-Xylulose 1-phosphate  (cytosol)
   Genes: WP_000144097.1 or BC88_RS03370

30. UDP-glucose 4,6-hydro-lyase (UDP-4-dehydro-6-deoxy-D-glucose-forming) (UDPG46HL)
   UDPglucose <-> Water + UDP-4-dehydro-6-deoxy-D-glucose  (cytosol)
   Genes: WP_000438591.1 or BC88_RS00935

31. UDPglucoseNAD+ oxidoreductase (UDPGDr), EC 1.1.1.22
   Water + 2 Nicotinamide adenine dinucleotide + UDPglucose <-> 3 proton + 2 Nicotinamide adenine dinucleotide - reduced + UDP-D-glucuronate  (cytosol)
   Genes: BC88_RS13150 or WP_000704874.1

32. 3-Dehydro-L-gulonate:NAD+ 2-oxidoreductase (3DGUR), EC 1.1.1.130
   3-dehydro-L-gulonate + Nicotinamide adenine dinucleotide phosphate <-> (4R,5S)-4,5,6-trihydroxy-2,3-dioxohexanoate + proton + Nicotinamide adenine dinucleotide phosphate - reduced  (cytosol)
   Genes: BC88_RS05265 or BC88_RS05265

33. 2,3 dioxo-L-gulonate reductase (DOGULNR), EC 1.1.1.-
   (4R,5S)-4,5,6-trihydroxy-2,3-dioxohexanoate + proton + Nicotinamide adenine dinucleotide - reduced -> 3-dehydro-L-gulonate + Nicotinamide adenine dinucleotide  (cytosol)
   Genes: BC88_RS05265 or BC88_RS05265